Organism: Rattus norvegicus
Category: Metabolic
Propagated by homology from PW026196

Summary:
A triglyceride (TG, triacylglycerol, TAG, or triacylglyceride) is an ester derived from glycerol and three fatty acids. Triglycerides are the main constituents of body fat in humans and other animals, as well as vegetable fat. They are also present in the blood to enable the bidirectional transference of adipose fat and blood glucose from the liver, and are a major component of human skin oils. (Wikipedia) De novo biosynthesis of triglycerides is also known as the phosphatidic acid pathway, and it is mainly associated with the liver and adipose tissue. All membrane-localized enzymes are coloured dark green in the image. First, dihydroxyacetone phosphate (or glycerone phosphate) from glycolysis is used by the cytosolic enzyme glycerol-3-phosphate dehydrogenase [NAD(+)] to synthesize sn-glycerol 3-phosphate. Second, the mitochondrial outer membrane enzyme glycerol-3-phosphate acyltransferase esterifies an acyl-group to the sn-1 position of sn-glycerol 3-phosphate to form 1-acyl-sn-glycerol 3-phosphate (lysophosphatidic acid or LPA). The next three steps are localized to the endoplasmic reticulum membrane. The enzyme 1-acyl-sn-glycerol-3-phosphate acyltransferase converts LPA into phosphatidic acid (1,2-diacyl-sn-glycerol 3-phosphate) by esterifying an acyl-group to the sn-2 position of the glycerol backbone. Next, magnesium-dependent phosphatidate phosphatase catalyzes the conversion of phosphatidic acid into diacylglycerol. Last, the enzyme diacylglycerol O-acyltransferase synthesizes triacylglycerol from diacylglycerol and a fatty acyl-CoA.

Proteins:
Glycerol-3-phosphate dehydrogenase [NAD(+)], cytoplasmic (Gpd1, Q5I0F4)

Metabolites:
Adrenoyl-CoA; Clupanodonoyl-CoA; Coenzyme A; DG(22:4(7Z,10Z,13Z,16Z)/20:3(5Z,8Z,11Z)/0:0); Dihydroxyacetone phosphate; Glycerol 3-phosphate; Hydrogen Ion; LysoPA(22:4(7Z,10Z,13Z,16Z)/0:0); Meadoyl-CoA; NAD; NADH; PA(22:4(7Z,10Z,13Z,16Z)/20:3(5Z,8Z,11Z)); Phosphate; TG(22:4(7Z,10Z,13Z,16Z)/20:3(5Z,8Z,11Z)/22:5(7Z,10Z,13Z,16Z,19Z)); Water

Reactions among these elements:
1. Dihydroxyacetone phosphate + NADH => Glycerol 3-phosphate + NAD; catalyst: Glycerol-3-phosphate dehydrogenase [NAD(+)], cytoplasmic
2. Adrenoyl-CoA + Glycerol 3-phosphate => Coenzyme A + LysoPA(22:4(7Z,10Z,13Z,16Z)/0:0); catalyst: Glycerol-3-phosphate acyltransferase (Gpat2)
3. LysoPA(22:4(7Z,10Z,13Z,16Z)/0:0) + Meadoyl-CoA => Coenzyme A + PA(22:4(7Z,10Z,13Z,16Z)/20:3(5Z,8Z,11Z)); catalyst: 1-Acyl-sn-glycerol-3-phosphate acyltransferase
4. PA(22:4(7Z,10Z,13Z,16Z)/20:3(5Z,8Z,11Z)) + Water => DG(22:4(7Z,10Z,13Z,16Z)/20:3(5Z,8Z,11Z)/0:0) + Phosphate; catalyst: Phosphatidate phosphatase
5. DG(22:4(7Z,10Z,13Z,16Z)/20:3(5Z,8Z,11Z)/0:0) + Clupanodonoyl-CoA => TG(22:4(7Z,10Z,13Z,16Z)/20:3(5Z,8Z,11Z)/22:5(7Z,10Z,13Z,16Z,19Z)) + Coenzyme A; catalyst: Diacylglycerol O-acyltransferase

Pathway: De Novo Triacylglycerol Biosynthesis TG(22:4(7Z,10Z,13Z,16Z)/20:3(5Z,8Z,11Z)/22:5(7Z,10Z,13Z,16Z,19Z)) (PW175522)